Cardiolipin Biosynthesis CL(14:0/18:2(9Z,12Z)/22:5(7Z,10Z,13Z,16Z,19Z)/18:0) (SMP0201258, PW202951)

Organism: Homo sapiens
Category: Metabolite Pathway / Metabolic

Reactions among these elements:
1. Dihydroxyacetone phosphate + NADH => Glycerol 3-phosphate + NAD; enzyme: Glycerol-3-phosphate dehydrogenase [NAD(+)], cytoplasmic (GPD1)
2. CDP-DG(14:0/18:2(9Z,12Z)) + Glycerol 3-phosphate => PGP(14:0/18:2(9Z,12Z)) + Cytidine monophosphate; enzyme: CDP-diacylglycerol--glycerol-3-phosphate 3-phosphatidyltransferase, mitochondrial
3. Tetradecanoyl-CoA  + Glycerol 3-phosphate => Coenzyme A + LysoPA(14:0/0:0); enzyme: Glycerol-3-phosphate acyltransferase (GPAM), glycerol-3-phosphate acyltransferase
4. LysoPA(14:0/0:0) + Linoleoyl-CoA => Coenzyme A + PA(14:0/18:2(9Z,12Z)); enzyme: 1-Acyl-sn-glycerol-3-phosphate acyltransferase epsilon

Proteins:
Glycerol-3-phosphate dehydrogenase [NAD(+)], cytoplasmic (GPD1, P21695); 1-Acyl-sn-glycerol-3-phosphate acyltransferase epsilon (AGPAT5, Q9NUQ2); Phosphatidate cytidylyltransferase 2 (CDS2, O95674); CDP-diacylglycerol--glycerol-3-phosphate 3-phosphatidyltransferase, mitochondrial (PGS1, Q32NB8); Phosphatidylglycerophosphatase and protein-tyrosine phosphatase 1 (PTPMT1, Q8WUK0); Cardiolipin synthase (CRLS1, Q9UJA2); Glycerol-3-phosphate acyltransferase

Genes in the diagram:
GPAM

Metabolites:
CDP-DG(14:0/18:2(9Z,12Z)); CDP-DG(22:5(7Z,10Z,13Z,16Z,19Z)/18:0); Coenzyme A; Cytidine monophosphate; Cytidine triphosphate; Dihydroxyacetone phosphate; Glycerol 3-phosphate; Hydrogen Ion; Linoleoyl-CoA; LysoPA(14:0/0:0); NAD; NADH; PA(14:0/18:2(9Z,12Z)); PG(16:0/16:0); PGP(14:0/18:2(9Z,12Z)); Phosphate; Pyrophosphate; Tetradecanoyl-CoA ; Water

Summary:
Cardiolipin (CL) is an important component of the inner mitochondrial membrane where it constitutes about 20% of the total lipid composition. It is essential for the optimal function of numerous enzymes that are involved in mitochondrial energy metabolism (Wikipedia). Cardiolipin biosynthesis occurs mainly in the mitochondria, but there also exists an alternative synthesis route for CDP-diacylglycerol that takes place in the endoplasmic reticulum. This second route may supplement this pathway. All membrane-localized enzymes are coloured dark green in the image. First, dihydroxyacetone phosphate (or glycerone phosphate) from glycolysis is used by the cytosolic enzyme glycerol-3-phosphate dehydrogenase [NAD(+)] to synthesize sn-glycerol 3-phosphate. Second, the mitochondrial outer membrane enzyme glycerol-3-phosphate acyltransferase esterifies an acyl-group to the sn-1 position of sn-glycerol 3-phosphate to form 1-acyl-sn-glycerol 3-phosphate (lysophosphatidic acid or LPA). Third, the enzyme 1-acyl-sn-glycerol-3-phosphate acyltransferase converts LPA into phosphatidic acid (PA or 1,2-diacyl-sn-glycerol 3-phosphate) by esterifying an acyl-group to the sn-2 position of the glycerol backbone. PA is then transferred to the inner mitochondrial membrane to continue cardiolipin synthesis. Fourth, magnesium-dependent phosphatidate cytidylyltransferase catalyzes the conversion of PA into CDP-diacylglycerol. Fifth, CDP-diacylglycerol--glycerol-3-phosphate 3-phosphatidyltransferase synthesizes phosphatidylglycerophosphate (PGP). Sixth, phosphatidylglycerophosphatase and protein-tyrosine phosphatase dephosphorylates PGP to form phosphatidylglycerol (PG). Last, cardiolipin synthase catalyzes the synthesis of cardiolipin by transferring a phosphatidyl group from a second CDP-diacylglycerol to PG. It requires a divalent metal cation cofactor.

References:
PMID 16678169, PMID 21173190, PMID 22409430, PMID 16460752, PMID 24549054, PMID 7772607, PMID 14702039, PMID 17974005